A KEGG organism pathway
Organism: Chryseobacterium fluminis (Prokaryotes > Bacteria > Bacteroidota > Chryseobacterium)
Projected from a reference pathway through KEGG orthologs, so not all of it need apply to this organism.

## Reaction sequence 1
1) beta-D-Glucose 6-phosphate <=> D-Glucono-1,5-lactone 6-phosphate. beta-D-Glucose 6-phosphate + NADP+ <=> D-Glucono-1,5-lactone 6-phosphate + NADPH + H+ (R02736, EC 1.1.1.363, 1.1.1.49). Catalysed by glucose-6-phosphate 1-dehydrogenase: zwf (ODZ84_22490). Alternatively: beta-D-Glucose 6-phosphate + NAD+ <=> D-Glucono-1,5-lactone 6-phosphate + NADH + H+ (R10907, EC 1.1.1.363). Catalysed by glucose-6-phosphate 1-dehydrogenase: zwf.
2) D-Glucono-1,5-lactone 6-phosphate <=> 6-Phospho-D-gluconate. D-Glucono-1,5-lactone 6-phosphate + H2O <=> 6-Phospho-D-gluconate (R02035, EC 3.1.1.31). Catalysed by 6-phosphogluconolactonase: pgl (ODZ84_22495).
3) 6-Phospho-D-gluconate <=> D-Ribulose 5-phosphate. 6-Phospho-D-gluconate + NADP+ <=> D-Ribulose 5-phosphate + CO2 + NADPH + H+ (R01528, EC 1.1.1.44). Catalysed by 6-phosphogluconate dehydrogenase: gndA (ODZ84_22485). Alternatively: 6-Phospho-D-gluconate + NAD+ <=> D-Ribulose 5-phosphate + CO2 + NADH + H+ (R10221, EC 1.1.1.343). Catalysed by 6-phosphogluconate dehydrogenase: gndA.
4) D-Ribulose 5-phosphate <=> D-Xylulose 5-phosphate (R01529, EC 5.1.3.1). Catalysed by ribulose-phosphate 3-epimerase: rpe (ODZ84_00760).
5) From the product of step 3: D-Ribulose 5-phosphate <=> D-Ribose 5-phosphate. D-Ribose 5-phosphate <=> D-Ribulose 5-phosphate (R01056, EC 5.3.1.6). Catalysed by ribose 5-phosphate isomerase B: rpiB (ODZ84_14150), ODZ84_22480.
6) D-Ribose 5-phosphate + D-Xylulose 5-phosphate <=> Sedoheptulose 7-phosphate + D-Glyceraldehyde 3-phosphate. Sedoheptulose 7-phosphate + D-Glyceraldehyde 3-phosphate <=> D-Ribose 5-phosphate + D-Xylulose 5-phosphate (R01641, EC 2.2.1.1). Catalysed by transketolase: ODZ84_19150, ODZ84_19160, tkt (ODZ84_22475).
7) Sedoheptulose 7-phosphate + D-Glyceraldehyde 3-phosphate <=> D-Erythrose 4-phosphate + D-Fructose 6-phosphate (R08575, EC 2.2.1.2). Catalysed by transaldolase: fsa (ODZ84_03550).
8) D-Erythrose 4-phosphate + D-Xylulose 5-phosphate <=> D-Fructose 6-phosphate + D-Glyceraldehyde 3-phosphate. D-Fructose 6-phosphate + D-Glyceraldehyde 3-phosphate <=> D-Erythrose 4-phosphate + D-Xylulose 5-phosphate (R01067, EC 2.2.1.1). Catalysed by transketolase: ODZ84_19150, ODZ84_19160, tkt.
9) D-Fructose 6-phosphate <=> alpha-D-Glucose 6-phosphate. alpha-D-Glucose 6-phosphate <=> D-Fructose 6-phosphate (R13199, EC 5.3.1.9). Catalysed by glucose-6-phosphate isomerase: pgi (ODZ84_12985).
10) alpha-D-Glucose 6-phosphate <=> beta-D-Glucose 6-phosphate (R02739, EC 5.3.1.9). Catalysed by glucose-6-phosphate isomerase: pgi.

## Reaction sequence 2
1) D-Galacturonate <=> D-Tagaturonate (R01983, EC 5.3.1.12). Catalysed by glucuronate isomerase: uxaC (ODZ84_18295).
2) D-Tagaturonate <=> D-Altronate. D-Altronate + NAD+ <=> D-Tagaturonate + NADH + H+ (R02555, EC 1.1.1.58). Catalysed by tagaturonate reductase: ODZ84_18315.
3) D-Altronate <=> 2-Dehydro-3-deoxy-D-gluconate. D-Altronate <=> 2-Dehydro-3-deoxy-D-gluconate + H2O (R01540, EC 4.2.1.7). Catalysed by altronate hydrolase: ODZ84_06745, ODZ84_18320.
4) 2-Dehydro-3-deoxy-D-gluconate <=> 2-Dehydro-3-deoxy-6-phospho-D-gluconate. ATP + 2-Dehydro-3-deoxy-D-gluconate <=> ADP + 2-Dehydro-3-deoxy-6-phospho-D-gluconate (R01541, EC 2.7.1.45). Catalysed by 2-dehydro-3-deoxygluconokinase: ODZ84_18300.
5) 2-Dehydro-3-deoxy-6-phospho-D-gluconate <=> Pyruvate + D-Glyceraldehyde 3-phosphate. 2-Dehydro-3-deoxy-6-phospho-D-gluconate <=> D-Glyceraldehyde 3-phosphate + Pyruvate (R05605, EC 4.1.2.14). Catalysed by 2-dehydro-3-deoxyphosphogluconate aldolase / (4S)-4-hydroxy-2-oxoglutarate aldolase: ODZ84_18305.

## Reaction sequence 3 (genes listed for only part of it)
1) CO2 + D-Ribulose 1,5-bisphosphate <=> 3-Phospho-D-glycerate. Reaction R00024. No gene is listed for this step.
2) 3-Phospho-D-glycerate <=> 3-Phospho-D-glyceroyl phosphate. ATP + 3-Phospho-D-glycerate <=> ADP + 3-Phospho-D-glyceroyl phosphate (R01512, EC 2.7.2.3). Catalysed by phosphoglycerate kinase: ODZ84_14155.
3) 3-Phospho-D-glyceroyl phosphate <=> D-Glyceraldehyde 3-phosphate. D-Glyceraldehyde 3-phosphate + Orthophosphate + NAD+ <=> 3-Phospho-D-glyceroyl phosphate + NADH + H+ (R01061, EC 1.2.1.12). Catalysed by glyceraldehyde 3-phosphate dehydrogenase (phosphorylating): gap (ODZ84_10475).
4) D-Glyceraldehyde 3-phosphate <=> Glycerone phosphate (R01015, EC 5.3.1.1). Catalysed by triosephosphate isomerase (TIM): tpiA (ODZ84_20795).
5) D-Glyceraldehyde 3-phosphate + Glycerone phosphate <=> D-Fructose 1,6-bisphosphate. D-Fructose 1,6-bisphosphate <=> Glycerone phosphate + D-Glyceraldehyde 3-phosphate (R01068, EC 4.1.2.13). Catalysed by fructose-bisphosphate aldolase, class II: fbaA (ODZ84_14490).
6) D-Fructose 1,6-bisphosphate <=> D-Fructose 6-phosphate. D-Fructose 1,6-bisphosphate + H2O <=> D-Fructose 6-phosphate + Orthophosphate (R00762, EC 3.1.3.11). Catalysed by fructose-1,6-bisphosphatase I: fbp (ODZ84_08120).
7) D-Fructose 6-phosphate + D-Glyceraldehyde 3-phosphate <=> D-Erythrose 4-phosphate + D-Xylulose 5-phosphate. Reaction R01067 (ODZ84_19150, ODZ84_19160, tkt), as in step 8 of reaction sequence 1.
8) D-Erythrose 4-phosphate + Glycerone phosphate <=> Sedoheptulose 1,7-bisphosphate. Sedoheptulose 1,7-bisphosphate <=> Glycerone phosphate + D-Erythrose 4-phosphate (R01829, EC 4.1.2.13). Catalysed by fructose-bisphosphate aldolase, class II: fbaA.
9) From the product of step 7: D-Erythrose 4-phosphate + D-Fructose 6-phosphate <=> Sedoheptulose 7-phosphate + D-Glyceraldehyde 3-phosphate. Reaction R08575 (fsa), as in step 7 of reaction sequence 1.
10) From the product of step 8: Sedoheptulose 1,7-bisphosphate <=> Sedoheptulose 7-phosphate. Reaction R01845. No gene is listed for this step.
11) Sedoheptulose 7-phosphate + D-Glyceraldehyde 3-phosphate <=> D-Ribose 5-phosphate + D-Xylulose 5-phosphate. Reaction R01641 (ODZ84_19150, ODZ84_19160, tkt), as in step 6 of reaction sequence 1.
12) D-Ribose 5-phosphate <=> D-Ribulose 5-phosphate. Reaction R01056 (rpiB, ODZ84_22480), as in step 5 of reaction sequence 1.
13) From the product of step 11: D-Xylulose 5-phosphate <=> D-Ribulose 5-phosphate. Reaction R01529 (rpe), as in step 4 of reaction sequence 1.
14) D-Ribulose 5-phosphate <=> D-Ribulose 1,5-bisphosphate. Reaction R01523. No gene is listed for this step.

## Reaction sequence 4 (genes listed for only part of it)
1) Phenylacetic acid <=> Phenylacetyl-CoA. ATP + Phenylacetic acid + CoA <=> AMP + Diphosphate + Phenylacetyl-CoA (R02539, EC 6.2.1.30). Catalysed by phenylacetate-CoA ligase: ODZ84_12650, ODZ84_16905.
2) Phenylacetyl-CoA <=> 2-(1,2-Epoxy-1,2-dihydrophenyl)acetyl-CoA. Phenylacetyl-CoA + Oxygen + NADPH + H+ <=> 2-(1,2-Epoxy-1,2-dihydrophenyl)acetyl-CoA + H2O + NADP+ (R09838, EC 1.14.13.149). Catalysed by ring-1,2-phenylacetyl-CoA epoxidase subunit PaaA: paaA (ODZ84_16915); ring-1,2-phenylacetyl-CoA epoxidase subunit PaaB: paaB (ODZ84_16920); ring-1,2-phenylacetyl-CoA epoxidase subunit PaaC: paaC (ODZ84_16925); ring-1,2-phenylacetyl-CoA epoxidase subunit PaaD: paaJ (ODZ84_16930); ring-1,2-phenylacetyl-CoA epoxidase subunit PaaE: ODZ84_01555, ODZ84_16910.
3) 2-(1,2-Epoxy-1,2-dihydrophenyl)acetyl-CoA <=> 2-Oxepin-2(3H)-ylideneacetyl-CoA (R09837, EC 5.3.3.18). Catalysed by 2-(1,2-epoxy-1,2-dihydrophenyl)acetyl-CoA isomerase: ODZ84_16935.
4) 2-Oxepin-2(3H)-ylideneacetyl-CoA <=> 3-Oxo-5,6-dehydrosuberyl-CoA semialdehyde. 2-Oxepin-2(3H)-ylideneacetyl-CoA + H2O <=> 3-Oxo-5,6-dehydrosuberyl-CoA semialdehyde (R09836, EC 3.3.2.12). Catalysed by oxepin-CoA hydrolase / 3-oxo-5,6-dehydrosuberyl-CoA semialdehyde dehydrogenase: paaZ (ODZ84_16980).
5) 3-Oxo-5,6-dehydrosuberyl-CoA semialdehyde <=> 3-Oxo-5,6-dehydrosuberyl-CoA. 3-Oxo-5,6-dehydrosuberyl-CoA semialdehyde + NADP+ + H2O <=> 3-Oxo-5,6-dehydrosuberyl-CoA + NADPH + H+ (R09820, EC 1.2.1.91). Catalysed by oxepin-CoA hydrolase / 3-oxo-5,6-dehydrosuberyl-CoA semialdehyde dehydrogenase: paaZ.
6) 3-Oxo-5,6-dehydrosuberyl-CoA <=> 5-Carboxy-2-pentenoyl-CoA. 3-Oxo-5,6-dehydrosuberyl-CoA + CoA <=> 5-Carboxy-2-pentenoyl-CoA + Acetyl-CoA (R09839, EC 2.3.1.223). Catalysed by 2-(1,2-epoxy-1,2-dihydrophenyl)acetyl-CoA isomerase: ODZ84_16935.
7) 5-Carboxy-2-pentenoyl-CoA <=> (3S)-3-Hydroxyadipyl-CoA. Reaction R06942. No gene is listed for this step.
8) (3S)-3-Hydroxyadipyl-CoA <=> 3-Oxoadipyl-CoA. (3S)-3-Hydroxyadipyl-CoA + NAD+ <=> 3-Oxoadipyl-CoA + NADH + H+ (R06941, EC 1.1.1.157). Catalysed by 3-hydroxybutyryl-CoA dehydrogenase: ODZ84_04625, ODZ84_16945.
9) 3-Oxoadipyl-CoA <=> Succinyl-CoA. Succinyl-CoA + Acetyl-CoA <=> CoA + 3-Oxoadipyl-CoA (R00829, EC 2.3.1.16, 2.3.1.174). Catalysed by acetyl-CoA acyltransferase: ODZ84_01505; 3-oxoadipyl-CoA thiolase: pcaF (ODZ84_16960).

## Reaction sequence 5 (genes listed for only part of it)
1) Oxaloacetate + Propanoyl-CoA <=> 2-Methylcitrate. Reaction R00931. No gene is listed for this step.
2) 2-Methylcitrate <=> 2-Methyl-trans-aconitate. Reaction R11263. No gene is listed for this step.
3) 2-Methyl-trans-aconitate <=> (Z)-But-2-ene-1,2,3-tricarboxylate. Reaction R11264. No gene is listed for this step.
4) (Z)-But-2-ene-1,2,3-tricarboxylate <=> (2S,3R)-3-Hydroxybutane-1,2,3-tricarboxylate. (2S,3R)-3-Hydroxybutane-1,2,3-tricarboxylate <=> (Z)-But-2-ene-1,2,3-tricarboxylate + H2O (R04425, EC 4.2.1.99). Catalysed by aconitate hydratase 2 / 2-methylisocitrate dehydratase: ODZ84_12780; aconitate hydratase A / 2-methylisocitrate dehydratase: ODZ84_12785.
5) (2S,3R)-3-Hydroxybutane-1,2,3-tricarboxylate <=> Succinate. Reaction R00409. No gene is listed for this step.
6) Succinate <=> Fumarate. Quinone + Succinate <=> Hydroquinone + Fumarate (R02164, EC 1.3.5.1). Catalysed by succinate dehydrogenase flavoprotein subunit: ODZ84_08590, ODZ84_11675; succinate dehydrogenase iron-sulfur subunit: ODZ84_08595, ODZ84_11665; succinate dehydrogenase cytochrome b subunit: ODZ84_08585, ODZ84_11680.
7) Fumarate <=> (S)-Malate. (S)-Malate <=> Fumarate + H2O (R01082, EC 4.2.1.2). Catalysed by fumarate hydratase, class II: fumC (ODZ84_13170).
8) (S)-Malate <=> Oxaloacetate. (S)-Malate + NAD+ <=> Oxaloacetate + NADH + H+ (R00342, EC 1.1.1.37). Catalysed by malate dehydrogenase: ODZ84_08555. Alternatively: (S)-Malate + Quinone <=> Oxaloacetate + Hydroquinone (R00361, EC 1.1.5.4). Catalysed by malate dehydrogenase (quinone): mqo (ODZ84_18645).

## Further reactions
Acetyl-CoA <=> Malonyl-CoA. ATP + Acetyl-CoA + HCO3- <=> ADP + Orthophosphate + Malonyl-CoA (R00742, EC 6.4.1.2). Catalysed by acetyl-CoA carboxylase carboxyl transferase subunit alpha: ODZ84_12035; acetyl-CoA carboxylase carboxyl transferase subunit beta: accD (ODZ84_14485); acetyl-CoA carboxylase biotin carboxyl carrier protein: accB (ODZ84_11970).
(S)-Methylmalonyl-CoA <=> (R)-Methylmalonyl-CoA. (R)-Methylmalonyl-CoA <=> (S)-Methylmalonyl-CoA (R02765, EC 5.1.99.1). Catalysed by methylmalonyl-CoA/ethylmalonyl-CoA epimerase: mce (ODZ84_17825).
(R)-Methylmalonyl-CoA <=> Succinyl-CoA (R00833, EC 5.4.99.2). Catalysed by methylmalonyl-CoA mutase: ODZ84_02995, scpA (ODZ84_13115).
(S)-3-Hydroxybutanoyl-CoA <=> Acetoacetyl-CoA. (S)-3-Hydroxybutanoyl-CoA + NAD+ <=> Acetoacetyl-CoA + NADH + H+ (R01975, EC 1.1.1.35). Catalysed by 3-hydroxyacyl-CoA dehydrogenase: ODZ84_01515.
Acetoacetyl-CoA <=> Acetyl-CoA. 2 Acetyl-CoA <=> CoA + Acetoacetyl-CoA (R00238, EC 2.3.1.16, 2.3.1.9). Catalysed by acetyl-CoA C-acetyltransferase: ODZ84_02920, ODZ84_15165; acetyl-CoA acyltransferase: ODZ84_01505.
Succinate <=> Succinyl-CoA. ATP + Succinate + CoA <=> ADP + Orthophosphate + Succinyl-CoA (R00405, EC 6.2.1.5). Catalysed by succinyl-CoA synthetase alpha subunit: sucD (ODZ84_08920); succinyl-CoA synthetase beta subunit: sucC (ODZ84_10425).
2-Oxoglutarate <=> Isocitrate. Isocitrate + NADP+ <=> 2-Oxoglutarate + CO2 + NADPH + H+ (R00267, EC 1.1.1.42). Catalysed by isocitrate dehydrogenase: ODZ84_04470.
Isocitrate <=> cis-Aconitate. Isocitrate <=> cis-Aconitate + H2O (R01900, EC 4.2.1.3). Catalysed by aconitate hydratase: ODZ84_12785; aconitate hydratase 2 / 2-methylisocitrate dehydratase: ODZ84_12780.
cis-Aconitate <=> Citrate. Citrate <=> cis-Aconitate + H2O (R01325, EC 4.2.1.3). Catalysed by aconitate hydratase: ODZ84_12785; aconitate hydratase 2 / 2-methylisocitrate dehydratase: ODZ84_12780.
(2S)-Ethylmalonyl-CoA <=> (2R)-Ethylmalonyl-CoA (R09979, EC 5.1.99.1). Catalysed by methylmalonyl-CoA/ethylmalonyl-CoA epimerase: mce.
Oxaloacetate + Acetyl-CoA <=> Citrate. Citrate + CoA <=> Acetyl-CoA + H2O + Oxaloacetate (R00351, EC 2.3.3.1). Catalysed by citrate synthase: ODZ84_16460.
Isocitrate <=> Oxalosuccinate. Isocitrate + NADP+ <=> Oxalosuccinate + NADPH + H+ (R01899, EC 1.1.1.42). Catalysed by isocitrate dehydrogenase: ODZ84_04470.
Oxalosuccinate <=> 2-Oxoglutarate. Oxalosuccinate <=> 2-Oxoglutarate + CO2 (R00268, EC 1.1.1.42). Catalysed by isocitrate dehydrogenase: ODZ84_04470.
2-Oxoglutarate <=> L-Glutamate. L-Glutamate + NADP+ + H2O <=> 2-Oxoglutarate + Ammonia + NADPH + H+ (R00248, EC 1.4.1.4). Catalysed by glutamate dehydrogenase (NADP+): gdhA (ODZ84_14740).
5-Oxopentanoate <=> Glutarate. 5-Oxopentanoate + NAD+ + H2O <=> Glutarate + NADH + H+ (R02401, EC 1.2.1.20). Catalysed by succinate-semialdehyde dehydrogenase / glutarate-semialdehyde dehydrogenase: ODZ84_11595.
Glutaryl-CoA <=> Crotonoyl-CoA. Glutaryl-CoA + Electron-transferring flavoprotein <=> Crotonoyl-CoA + Reduced electron-transferring flavoprotein + CO2 (R02488, EC 1.3.8.6). Catalysed by glutaryl-CoA dehydrogenase: ODZ84_00900, ODZ84_12975.
L-2-Aminoadipate 6-semialdehyde <=> L-2-Aminoadipate (R13037). Catalysed by L-aminoadipate-semialdehyde dehydrogenase: ODZ84_01650.
Glycine <=> L-Serine. 5,10-Methylenetetrahydrofolate + Glycine + H2O <=> Tetrahydrofolate + L-Serine (R00945, EC 2.1.2.1). Catalysed by glycine hydroxymethyltransferase: ODZ84_09165.
Hydroxypyruvate <=> D-Glycerate. D-Glycerate + NAD+ <=> Hydroxypyruvate + NADH + H+ (R01388, EC 1.1.1.26). Catalysed by glyoxylate reductase: ODZ84_04585.
2-Phospho-D-glycerate <=> Phosphoenolpyruvate. 2-Phospho-D-glycerate <=> Phosphoenolpyruvate + H2O (R00658, EC 4.2.1.11). Catalysed by enolase 1/2/3: eno (ODZ84_16455).
2-Hydroxy-6-ketononatrienedioate <=> 2-Hydroxy-2,4-pentadienoate. 2-Hydroxy-6-ketononatrienedioate + H2O <=> 2-Hydroxy-2,4-pentadienoate + Fumarate (R06789, EC 3.7.1.14). Catalysed by 2-hydroxy-6-oxonona-2,4-dienedioate hydrolase: ODZ84_13685.
Coenzyme M 7-mercaptoheptanoylthreonine-phosphate heterodisulfide <=> Coenzyme B + Coenzyme M. Coenzyme M 7-mercaptoheptanoylthreonine-phosphate heterodisulfide + Dihydromethanophenazine <=> Coenzyme B + Coenzyme M + Methanophenazine (R04540, EC 1.8.98.1). Catalysed by heterodisulfide reductase subunit D: ODZ84_12940.
Acetate <=> Acetyl-CoA. ATP + Acetate + CoA <=> AMP + Diphosphate + Acetyl-CoA (R00235, EC 6.2.1.1). Catalysed by acetyl-CoA synthetase: acs (ODZ84_22235).
5,10-Methylenetetrahydrofolate <=> 5-Methyltetrahydrofolate. 5-Methyltetrahydrofolate + NAD+ <=> 5,10-Methylenetetrahydrofolate + NADH + H+ (R07168, EC 1.5.1.54). Catalysed by methylenetetrahydrofolate reductase (NADH): metF (ODZ84_16650).
(2R)-3-Sulfolactate <=> 3-Sulfopyruvate. (2R)-3-Sulfolactate + NAD+ <=> 3-Sulfopyruvate + NADH + H+ (R07136, EC 1.1.1.37). Catalysed by malate dehydrogenase: ODZ84_08555.
L-Aspartate <=> 4-Phospho-L-aspartate. ATP + L-Aspartate <=> ADP + 4-Phospho-L-aspartate (R00480, EC 2.7.2.4). Catalysed by aspartate kinase: ODZ84_08125; bifunctional aspartokinase / homoserine dehydrogenase 1: thrA (ODZ84_10230), ODZ84_16625.
4-Phospho-L-aspartate <=> L-Aspartate 4-semialdehyde. L-Aspartate 4-semialdehyde + Orthophosphate + NADP+ <=> 4-Phospho-L-aspartate + NADPH + H+ (R02291, EC 1.2.1.11). Catalysed by aspartate-semialdehyde dehydrogenase: ODZ84_15490.
D-Fructose 6-phosphate <=> D-Fructose 1,6-bisphosphate. ATP + D-Fructose 6-phosphate <=> ADP + D-Fructose 1,6-bisphosphate (R00756, EC 2.7.1.11). Catalysed by 6-phosphofructokinase 1: pfkA (ODZ84_10470).
Oxaloacetate <=> Phosphoenolpyruvate. ATP + Oxaloacetate <=> ADP + Phosphoenolpyruvate + CO2 (R00341, EC 4.1.1.49). Catalysed by phosphoenolpyruvate carboxykinase (ATP): pckA (ODZ84_15845).
(S)-Malate <=> Pyruvate + CO2. (S)-Malate + NADP+ <=> Pyruvate + CO2 + NADPH + H+ (R00216, EC 1.1.1.40). Catalysed by malate dehydrogenase (oxaloacetate-decarboxylating)(NADP+): ODZ84_17280.
Sulfate <=> Adenylyl sulfate. ATP + Sulfate <=> Diphosphate + Adenylyl sulfate (R00529, EC 2.7.7.4). Catalysed by sulfate adenylyltransferase subunit 1: ODZ84_21425; sulfate adenylyltransferase subunit 2: cysD (ODZ84_21420).
3'-Phosphoadenylyl sulfate <=> Sulfite. Thioredoxin + 3'-Phosphoadenylyl sulfate <=> Thioredoxin disulfide + Sulfite + Adenosine 3',5'-bisphosphate (R02021, EC 1.8.4.8). Catalysed by phosphoadenosine phosphosulfate reductase: ODZ84_21415.
Acetaldehyde <=> Acetate. Acetaldehyde + NADP+ + H2O <=> Acetate + NADPH + H+ (R00711, EC 1.2.1.-). Catalysed by aldehyde dehydrogenase: ODZ84_08210.
Glycolate <=> Glyoxylate. Glycolate + NAD+ <=> Glyoxylate + NADH + H+ (R00717, EC 1.1.1.26). Catalysed by glyoxylate reductase: ODZ84_04585.
Succinate + 2-Hydroxy-2,4-pentadienoate <=> 2-Hydroxy-6-oxonona-2,4-diene-1,9-dioate. 2-Hydroxy-2,4-pentadienoate + Succinate <=> 2-Hydroxy-6-oxonona-2,4-diene-1,9-dioate + H2O (R02603, EC 3.7.1.14). Catalysed by 2-hydroxy-6-oxonona-2,4-dienedioate hydrolase: ODZ84_13685.
Fumarate + Acetoacetate <=> 4-Fumarylacetoacetate. Acetoacetate + Fumarate <=> 4-Fumarylacetoacetate + H2O (R01364, EC 3.7.1.2). Catalysed by fumarylacetoacetase: fahA (ODZ84_19390).
Pyruvate <=> Phosphoenolpyruvate. ATP + Pyruvate <=> ADP + Phosphoenolpyruvate (R00200, EC 2.7.1.40). Catalysed by pyruvate kinase: pyk (ODZ84_11590).
Pyruvate <=> Acetyl-CoA. Pyruvate + CoA + NAD+ <=> Acetyl-CoA + CO2 + NADH + H+ (R00209, EC 1.2.1.104). Catalysed by pyruvate dehydrogenase E1 component subunit alpha: pdhA (ODZ84_01275); pyruvate dehydrogenase E1 component subunit beta: ODZ84_09500; dihydrolipoyl dehydrogenase: lpdA (ODZ84_03480), lpdA (ODZ84_06800); pyruvate dehydrogenase E2 component (dihydrolipoyllysine-residue acetyltransferase): ODZ84_01280.
Succinate semialdehyde <=> Succinate. Succinate semialdehyde + NAD+ + H2O <=> Succinate + NADH + H+ (R00713, EC 1.2.1.16). Catalysed by succinate-semialdehyde dehydrogenase / glutarate-semialdehyde dehydrogenase: ODZ84_11595.
Succinate semialdehyde <=> Succinate. Succinate semialdehyde + NADP+ + H2O <=> Succinate + NADPH + H+ (R00714, EC 1.2.1.16, 1.2.1.79). Catalysed by succinate-semialdehyde dehydrogenase / glutarate-semialdehyde dehydrogenase: ODZ84_11595.
(S)-3-Hydroxybutanoyl-CoA <=> Acetoacetyl-CoA. (S)-3-Hydroxybutanoyl-CoA + NADP+ <=> Acetoacetyl-CoA + NADPH + H+ (R01976, EC 1.1.1.157). Catalysed by 3-hydroxybutyryl-CoA dehydrogenase: ODZ84_04625, ODZ84_16945.
2-Oxoglutarate <=> Succinyl-CoA. 2-Oxoglutarate + CoA + NAD+ <=> Succinyl-CoA + CO2 + NADH + H+ (R08549, EC 1.2.1.105). Catalysed by 2-oxoglutarate dehydrogenase E1 component: ODZ84_03185; dihydrolipoyl dehydrogenase: lpdA; 2-oxoglutarate dehydrogenase E2 component (dihydrolipoamide succinyltransferase): ODZ84_03105, odhB (ODZ84_03180).
L-Glutamyl-tRNA(Glu) <=> (S)-4-Amino-5-oxopentanoate. L-Glutamyl-tRNA(Glu) + NADPH + H+ <=> (S)-4-Amino-5-oxopentanoate + tRNA(Glu) + NADP+ (R04109, EC 1.2.1.70). Catalysed by glutamyl-tRNA reductase: hemA (ODZ84_14935).
(S)-4-Amino-5-oxopentanoate <=> 5-Aminolevulinate. 5-Aminolevulinate <=> (S)-4-Amino-5-oxopentanoate (R02272, EC 5.4.3.8). Catalysed by glutamate-1-semialdehyde 2,1-aminomutase: hemL (ODZ84_08350).
5-Aminolevulinate <=> Porphobilinogen. 2 5-Aminolevulinate <=> Porphobilinogen + 2 H2O (R00036, EC 4.2.1.24). Catalysed by porphobilinogen synthase: hemB (ODZ84_08895).
Porphobilinogen <=> Hydroxymethylbilane. 4 Porphobilinogen + H2O <=> Hydroxymethylbilane + 4 Ammonia (R00084, EC 2.5.1.61). Catalysed by hydroxymethylbilane synthase: hemC (ODZ84_14930).
Hydroxymethylbilane <=> Uroporphyrinogen III. Hydroxymethylbilane <=> Uroporphyrinogen III + H2O (R03165, EC 4.2.1.75). Catalysed by uroporphyrinogen-III synthase: ODZ84_14925, ODZ84_15290.
3-Phospho-D-glycerate <=> 3-Phosphonooxypyruvate. 3-Phospho-D-glycerate + NAD+ <=> 3-Phosphonooxypyruvate + NADH + H+ (R01513, EC 1.1.1.95). Catalysed by D-3-phosphoglycerate dehydrogenase / 2-oxoglutarate reductase: ODZ84_00830, ODZ84_12755, ODZ84_21785.
D-Glyceraldehyde 3-phosphate <=> 3-Phospho-D-glycerate. D-Glyceraldehyde 3-phosphate + NADP+ + H2O <=> 3-Phospho-D-glycerate + NADPH + H+ (R01058, EC 1.2.1.9). Catalysed by glyceraldehyde-3-phosphate dehydrogenase (NADP+): ODZ84_04530.
D-Ribose 5-phosphate <=> 5-Phospho-alpha-D-ribose 1-diphosphate. ATP + D-Ribose 5-phosphate <=> AMP + 5-Phospho-alpha-D-ribose 1-diphosphate (R01049, EC 2.7.6.1). Catalysed by ribose-phosphate pyrophosphokinase: ODZ84_14900.
L-Serine <=> O-Acetyl-L-serine. L-Serine + Acetyl-CoA <=> O-Acetyl-L-serine + CoA (R00586, EC 2.3.1.30). Catalysed by serine O-acetyltransferase: ODZ84_15635.
L-Serine <=> 5,10-Methylenetetrahydromethanopterin. L-Serine + 5,6,7,8-Tetrahydromethanopterin <=> 5,10-Methylenetetrahydromethanopterin + Glycine + H2O (R09099, EC 2.1.2.1). Catalysed by glycine hydroxymethyltransferase: ODZ84_09165.
2-Phospho-D-glycerate <=> 3-Phospho-D-glycerate (R01518, EC 5.4.2.12). Catalysed by 2,3-bisphosphoglycerate-independent phosphoglycerate mutase: gpmI (ODZ84_01030).
alpha-D-Glucose 6-phosphate <=> beta-D-Fructose 6-phosphate (R02740, EC 5.3.1.9). Catalysed by glucose-6-phosphate isomerase: pgi.
2,5-Dihydroxybenzoate <=> Maleylpyruvate. 2,5-Dihydroxybenzoate + Oxygen <=> Maleylpyruvate (R02656, EC 1.13.11.4). Catalysed by gentisate 1,2-dioxygenase: ODZ84_12305.
S-(Hydroxymethyl)glutathione <=> S-Formylglutathione. S-(Hydroxymethyl)glutathione + NAD+ <=> S-Formylglutathione + NADH + H+ (R06983, EC 1.1.1.284). Catalysed by S-(hydroxymethyl)glutathione dehydrogenase / alcohol dehydrogenase: ODZ84_06550.
L-Aspartate 4-semialdehyde <=> (2S,4S)-4-Hydroxy-2,3,4,5-tetrahydrodipicolinate. L-Aspartate 4-semialdehyde + Pyruvate <=> (2S,4S)-4-Hydroxy-2,3,4,5-tetrahydrodipicolinate + H2O (R10147, EC 4.3.3.7). Catalysed by 4-hydroxy-tetrahydrodipicolinate synthase: ODZ84_03440, dapA (ODZ84_18695).
L-2,4-Diaminobutanoate <=> 1,3-Diaminopropane. L-2,4-Diaminobutanoate <=> 1,3-Diaminopropane + CO2 (R07650, EC 4.1.1.86). Catalysed by L-2,4-diaminobutyrate decarboxylase: ODZ84_02380, ODZ84_06310.
3-Hydroxypimeloyl-CoA <=> 3-Oxopimeloyl-CoA. 3-Hydroxypimeloyl-CoA + NAD+ <=> 3-Oxopimeloyl-CoA + NADH + H+ (R05305, EC 1.1.1.35). Catalysed by 3-hydroxyacyl-CoA dehydrogenase: ODZ84_01515.
3-Oxopimeloyl-CoA <=> Glutaryl-CoA. 3-Oxopimeloyl-CoA + CoA <=> Glutaryl-CoA + Acetyl-CoA (R05586, EC 2.3.1.16). Catalysed by acetyl-CoA acyltransferase: ODZ84_01505.
Xanthine <=> Urate. Xanthine + NAD+ + H2O <=> Urate + NADH + H+ (R02103, EC 1.17.1.4). Catalysed by xanthine dehydrogenase YagR molybdenum-binding subunit: ODZ84_06570, ODZ84_06585; xanthine dehydrogenase YagS FAD-binding subunit: ODZ84_06575, ODZ84_06590; xanthine dehydrogenase YagT iron-sulfur-binding subunit: ODZ84_06580, ODZ84_06595.
Ammonia <=> L-Glutamine. ATP + L-Glutamate + Ammonia <=> ADP + Orthophosphate + L-Glutamine (R00253, EC 6.3.1.2). Catalysed by glutamine synthetase: ODZ84_15040.
3'-Phosphoadenylyl sulfate <=> Adenylyl sulfate. 3'-Phosphoadenylyl sulfate + H2O <=> Adenylyl sulfate + Orthophosphate (R00508, EC 3.1.3.7). Catalysed by bifunctional oligoribonuclease and PAP phosphatase NrnA: ODZ84_11925.
O-Succinyl-L-homoserine + Hydrogen sulfide <=> L-Homocysteine + Succinate (R01288, EC 2.5.1.-). Catalysed by O-succinylhomoserine sulfhydrylase: ODZ84_16630.
Thiosulfate <=> Sulfite. Thiosulfate + Cyanide ion <=> Sulfite + Thiocyanate (R01931, EC 2.8.1.1). Catalysed by thiosulfate/3-mercaptopyruvate sulfurtransferase: ODZ84_14600; thiosulfate sulfurtransferase: ODZ84_02180, ODZ84_13320, ODZ84_20440.
UDP-glucose <=> UDP-glucuronate. UDP-glucose + H2O + 2 NAD+ <=> UDP-glucuronate + 2 NADH + 2 H+ (R00286, EC 1.1.1.22). Catalysed by UDPglucose 6-dehydrogenase: ODZ84_15785.
Ethanol <=> Acetaldehyde. Ethanol + NADP+ <=> Acetaldehyde + NADPH + H+ (R00746, EC 1.1.1.2). Catalysed by alcohol dehydrogenase (NADP+): ODZ84_05890, ODZ84_11325.
Ethanol <=> Acetaldehyde. Ethanol + NAD+ <=> Acetaldehyde + NADH + H+ (R00754, EC 1.1.1.1). Catalysed by S-(hydroxymethyl)glutathione dehydrogenase / alcohol dehydrogenase: ODZ84_06550; alcohol dehydrogenase, propanol-preferring: adhP (ODZ84_08200).
D-Fructose 1-phosphate <=> Glycerone phosphate. D-Fructose 1-phosphate <=> Glycerone phosphate + D-Glyceraldehyde (R02568, EC 4.1.2.13). Catalysed by fructose-bisphosphate aldolase, class II: fbaA.
beta-D-Glucose <=> D-Glucono-1,5-lactone. beta-D-Glucose + NAD+ <=> D-Glucono-1,5-lactone + NADH + H+ (R01520, EC 1.1.1.47). Catalysed by glucose 1-dehydrogenase: ODZ84_18665.
D-Glucono-1,5-lactone <=> D-Gluconic acid. D-Glucono-1,5-lactone + H2O <=> D-Gluconic acid (R01519, EC 3.1.1.17). Catalysed by gluconolactonase: ODZ84_21220.
beta-D-Glucose <=> D-Glucono-1,5-lactone. beta-D-Glucose + NADP+ <=> D-Glucono-1,5-lactone + NADPH + H+ (R01521, EC 1.1.1.47). Catalysed by glucose 1-dehydrogenase: ODZ84_18665.
beta-D-Glucose <=> beta-D-Glucose 6-phosphate. ATP + beta-D-Glucose <=> ADP + beta-D-Glucose 6-phosphate (R01600, EC 2.7.1.2). Catalysed by glucokinase: ODZ84_20700; glucokinase: ODZ84_13570.
alpha-D-Glucose <=> alpha-D-Glucose 6-phosphate. ATP + alpha-D-Glucose <=> ADP + alpha-D-Glucose 6-phosphate (R01786, EC 2.7.1.2). Catalysed by glucokinase: ODZ84_20700; glucokinase: ODZ84_13570.
D-Glucose 1-phosphate <=> alpha-D-Glucose 6-phosphate (R00959, EC 5.4.2.2). Catalysed by phosphoglucomutase: ODZ84_02700.
D-Glucuronate <=> D-Fructuronate (R01482, EC 5.3.1.12). Catalysed by glucuronate isomerase: uxaC.
Pyridoxamine <=> Pyridoxal. Pyridoxamine + H2O + Oxygen <=> Pyridoxal + Ammonia + Hydrogen peroxide (R01710, EC 1.4.3.5). Catalysed by pyridoxamine 5'-phosphate oxidase: pdxH (ODZ84_09455).
Pyridoxine <=> Pyridoxal. Pyridoxine + Oxygen <=> Pyridoxal + Hydrogen peroxide (R01711, EC 1.4.3.5). Catalysed by pyridoxamine 5'-phosphate oxidase: pdxH.
L-Homoserine <=> O-Phospho-L-homoserine. ATP + L-Homoserine <=> ADP + O-Phospho-L-homoserine (R01771, EC 2.7.1.39). Catalysed by homoserine kinase: ODZ84_10235.
O-Phospho-L-homoserine <=> L-Threonine. O-Phospho-L-homoserine + H2O <=> L-Threonine + Orthophosphate (R01466, EC 4.2.3.1). Catalysed by threonine synthase: thrC (ODZ84_10240).
L-Threonine <=> Glycine. L-Threonine <=> Glycine + Acetaldehyde (R00751, EC 4.1.2.48). Catalysed by threonine aldolase: ODZ84_02510.
L-Homoserine <=> L-Aspartate 4-semialdehyde. L-Homoserine + NAD+ <=> L-Aspartate 4-semialdehyde + NADH + H+ (R01773, EC 1.1.1.3). Catalysed by bifunctional aspartokinase / homoserine dehydrogenase 1: thrA, ODZ84_16625.
L-Homoserine <=> L-Aspartate 4-semialdehyde. L-Homoserine + NADP+ <=> L-Aspartate 4-semialdehyde + NADPH + H+ (R01775, EC 1.1.1.3). Catalysed by bifunctional aspartokinase / homoserine dehydrogenase 1: thrA, ODZ84_16625.
L-Homoserine <=> O-Succinyl-L-homoserine. Succinyl-CoA + L-Homoserine <=> CoA + O-Succinyl-L-homoserine (R01777, EC 2.3.1.46). Catalysed by homoserine O-acetyltransferase/O-succinyltransferase: ODZ84_16620.
Pectin <=> Pectate. Pectin + n H2O <=> n Methanol + Pectate (R02362, EC 3.1.1.11). Catalysed by pectinesterase: ODZ84_18225, ODZ84_18270.
Pectate <=> 4-(4-Deoxy-alpha-D-gluc-4-enuronosyl)-D-galacturonate. Pectate <=> 4-(4-Deoxy-alpha-D-gluc-4-enuronosyl)-D-galacturonate + Pectate (R02361, EC 4.2.2.2). Catalysed by pectate lyase: ODZ84_00625.
L-Rhamnose <=> L-Rhamnulose (R02437, EC 5.3.1.14). Catalysed by L-rhamnose isomerase / sugar isomerase: ODZ84_04080.
epsilon-Caprolactone <=> 6-Hydroxyhexanoic acid. epsilon-Caprolactone + H2O <=> 6-Hydroxyhexanoic acid (R03751, EC 3.1.1.17). Catalysed by gluconolactonase: ODZ84_21220.
LL-2,6-Diaminoheptanedioate <=> meso-2,6-Diaminoheptanedioate (R02735, EC 5.1.1.7). Catalysed by diaminopimelate epimerase: dapF (ODZ84_22130).
meso-2,6-Diaminoheptanedioate <=> L-Lysine. meso-2,6-Diaminoheptanedioate <=> L-Lysine + CO2 (R00451, EC 4.1.1.20). Catalysed by diaminopimelate decarboxylase: lysA (ODZ84_13300).
D-Allose 6-phosphate <=> D-Allulose 6-phosphate (R09030, EC 5.3.1.6). Catalysed by ribose 5-phosphate isomerase B: rpiB, ODZ84_22480.
3-Hydroxy-3-(4-methylpent-3-en-1-yl)glutaryl-CoA <=> 7-Methyl-3-oxo-6-octenoyl-CoA. 3-Hydroxy-3-(4-methylpent-3-en-1-yl)glutaryl-CoA <=> 7-Methyl-3-oxo-6-octenoyl-CoA + Acetate (R08090, EC 4.1.3.4). Catalysed by hydroxymethylglutaryl-CoA lyase: ODZ84_14595.
7-Methyl-3-oxo-6-octenoyl-CoA <=> 5-Methylhex-4-enoyl-CoA + Acetyl-CoA. 7-Methyl-3-oxo-6-octenoyl-CoA + CoA <=> 5-Methylhex-4-enoyl-CoA + Acetyl-CoA (R08091, EC 2.3.1.16). Catalysed by acetyl-CoA acyltransferase: ODZ84_01505.
5-Methyl-3-oxo-4-hexenoyl-CoA <=> 3-Methylcrotonyl-CoA. 5-Methyl-3-oxo-4-hexenoyl-CoA + CoA <=> 3-Methylcrotonyl-CoA + Acetyl-CoA (R08095, EC 2.3.1.16). Catalysed by acetyl-CoA acyltransferase: ODZ84_01505.
O-Phospho-L-serine <=> 3-Phosphonooxypyruvate. O-Phospho-L-serine + 2-Oxoglutarate <=> 3-Phosphonooxypyruvate + L-Glutamate (R04173, EC 2.6.1.52). Catalysed by phosphoserine aminotransferase: serC (ODZ84_00835).
2,3,4,5-Tetrahydrodipicolinate <=> (2S,4S)-4-Hydroxy-2,3,4,5-tetrahydrodipicolinate. 2,3,4,5-Tetrahydrodipicolinate + NAD+ + H2O <=> (2S,4S)-4-Hydroxy-2,3,4,5-tetrahydrodipicolinate + NADH + H+ (R04198, EC 1.17.1.8). Catalysed by 4-hydroxy-tetrahydrodipicolinate reductase: dapB (ODZ84_20060).
2,3,4,5-Tetrahydrodipicolinate <=> (2S,4S)-4-Hydroxy-2,3,4,5-tetrahydrodipicolinate. 2,3,4,5-Tetrahydrodipicolinate + NADP+ + H2O <=> (2S,4S)-4-Hydroxy-2,3,4,5-tetrahydrodipicolinate + NADPH + H+ (R04199, EC 1.17.1.8). Catalysed by 4-hydroxy-tetrahydrodipicolinate reductase: dapB.
2,3,4,5-Tetrahydrodipicolinate <=> N-Succinyl-2-L-amino-6-oxoheptanedioate. Succinyl-CoA + 2,3,4,5-Tetrahydrodipicolinate + H2O <=> CoA + N-Succinyl-2-L-amino-6-oxoheptanedioate (R04365, EC 2.3.1.117). Catalysed by 2,3,4,5-tetrahydropyridine-2,6-dicarboxylate N-succinyltransferase: ODZ84_01710.
N-Succinyl-LL-2,6-diaminoheptanedioate <=> N-Succinyl-2-L-amino-6-oxoheptanedioate. N-Succinyl-LL-2,6-diaminoheptanedioate + 2-Oxoglutarate <=> N-Succinyl-2-L-amino-6-oxoheptanedioate + L-Glutamate (R04475, EC 2.6.1.17). Catalysed by acetylornithine/N-succinyldiaminopimelate aminotransferase: ODZ84_09480, ODZ84_22300.
trans-3-Chloro-2-propene-1-ol <=> trans-3-Chloroallyl aldehyde. trans-3-Chloro-2-propene-1-ol + NAD+ <=> trans-3-Chloroallyl aldehyde + NADH + H+ (R05233, EC 1.1.1.1). Catalysed by S-(hydroxymethyl)glutathione dehydrogenase / alcohol dehydrogenase: ODZ84_06550; alcohol dehydrogenase, propanol-preferring: adhP.
cis-3-Chloro-2-propene-1-ol <=> cis-3-Chloroallyl aldehyde. cis-3-Chloro-2-propene-1-ol + NAD+ <=> cis-3-Chloroallyl aldehyde + NADH + H+ (R05234, EC 1.1.1.1). Catalysed by S-(hydroxymethyl)glutathione dehydrogenase / alcohol dehydrogenase: ODZ84_06550; alcohol dehydrogenase, propanol-preferring: adhP.
Benzoylacetyl-CoA <=> Benzoyl-CoA. Benzoylacetyl-CoA + CoA <=> Benzoyl-CoA + Acetyl-CoA (R05506, EC 2.3.1.16). Catalysed by acetyl-CoA acyltransferase: ODZ84_01505.
1-Hydroxymethylnaphthalene <=> 1-Naphthaldehyde. 1-Hydroxymethylnaphthalene + NAD+ <=> 1-Naphthaldehyde + NADH + H+ (R06917, EC 1.1.1.1). Catalysed by S-(hydroxymethyl)glutathione dehydrogenase / alcohol dehydrogenase: ODZ84_06550; alcohol dehydrogenase, propanol-preferring: adhP.
(2-Naphthyl)methanol <=> 2-Naphthaldehyde. (2-Naphthyl)methanol + NAD+ <=> 2-Naphthaldehyde + NADH + H+ (R06927, EC 1.1.1.1). Catalysed by S-(hydroxymethyl)glutathione dehydrogenase / alcohol dehydrogenase: ODZ84_06550; alcohol dehydrogenase, propanol-preferring: adhP.
L-Fucose <=> L-Fucono-1,5-lactone. L-Fucose + NAD+ <=> L-Fucono-1,5-lactone + NADH + H+ (R08926, EC 1.1.1.122). Catalysed by D-threo-aldose 1-dehydrogenase: ODZ84_02420.
L-Fucono-1,5-lactone <=> L-Fuconate. L-Fucono-1,5-lactone + H2O <=> L-Fuconate (R10689, EC 3.1.1.120). Catalysed by L-fucono-1,5-lactonase: ODZ84_06725.
beta-L-Fucopyranose <=> L-Fucono-1,5-lactone. beta-L-Fucopyranose + NADP+ <=> L-Fucono-1,5-lactone + NADPH + H+ (R13105, EC 1.1.1.435). Catalysed by L-fucose dehydrogenase: ODZ84_06720.
3,24-Dioxocholest-4-en-26-oyl-CoA <=> 3-Oxochol-4-en-24-oyl-CoA. 3,24-Dioxocholest-4-en-26-oyl-CoA + CoA <=> 3-Oxochol-4-en-24-oyl-CoA + Propanoyl-CoA (R13467, EC 2.3.1.16). Catalysed by acetyl-CoA acyltransferase: ODZ84_01505.
3,22-Dioxochol-4-en-24-oyl-CoA <=> 3-Oxopregnene-20-carboxyl-CoA. 3,22-Dioxochol-4-en-24-oyl-CoA + CoA <=> 3-Oxopregnene-20-carboxyl-CoA + Acetyl-CoA (R13471, EC 2.3.1.16). Catalysed by acetyl-CoA acyltransferase: ODZ84_01505.
3-[(3aS,4S,5R,7aS)-5-Hydroxy-7a-methyl-1-oxooctahydro-1H-inden-4-yl]-3-oxopropanoyl-CoA <=> (3aS,4S,5R,7aS)-5-Hydroxy-7a-methyl-1-oxooctahydro-1H-indene-4-carboxyl-CoA + Acetyl-CoA. 3-[(3aS,4S,5R,7aS)-5-Hydroxy-7a-methyl-1-oxooctahydro-1H-inden-4-yl]-3-oxopropanoyl-CoA + CoA <=> (3aS,4S,5R,7aS)-5-Hydroxy-7a-methyl-1-oxooctahydro-1H-indene-4-carboxyl-CoA + Acetyl-CoA (R13479, EC 2.3.1.16). Catalysed by acetyl-CoA acyltransferase: ODZ84_01505.
9-Carboxy-6-methyl-3,7-dioxononanoyl-CoA <=> 7-Carboxy-4-methyl-5-oxoheptanoyl-CoA. 9-Carboxy-6-methyl-3,7-dioxononanoyl-CoA + CoA <=> 7-Carboxy-4-methyl-5-oxoheptanoyl-CoA + Acetyl-CoA (R13483, EC 2.3.1.16). Catalysed by acetyl-CoA acyltransferase: ODZ84_01505.

## Other genes on the map
ODZ84_18215: cupin domain-containing protein [K26933; EC 4.2.99.25]

Name of this pathway: Microbial metabolism in diverse environments - Chryseobacterium fluminis
KEGG pathway cflu01120
Class: Pathway map

## Modules complete in this genome
Pentose phosphate pathway (Pentose phosphate cycle) (M00004)
Pentose phosphate pathway, oxidative phase, glucose-6P => ribulose-5P (M00006)
Pentose phosphate pathway, non-oxidative phase, fructose-6P => ribose-5P (M00007)
Galacturonate degradation, bacteria, galacturonate => pyruvate + glyceraldehyde-3P (M00631)

## Related pathways
Glycolysis / Gluconeogenesis; Citrate cycle (TCA cycle); Pentose phosphate pathway; Pentose and glucuronate interconversions; Fructose and mannose metabolism; Ascorbate and aldarate metabolism; Purine metabolism; Glycine, serine and threonine metabolism; Lysine biosynthesis; Lysine degradation; Tyrosine metabolism; Phenylalanine metabolism; Benzoate degradation; Inositol phosphate metabolism; Pyruvate metabolism; Chloroalkane and chloroalkene degradation; Naphthalene degradation; Glyoxylate and dicarboxylate metabolism; Methane metabolism; Carbon fixation by Calvin cycle; Other carbon fixation pathways; Vitamin B6 metabolism; Nicotinate and nicotinamide metabolism; Pinene, camphor and geraniol degradation; Nitrogen metabolism; Sulfur metabolism; Steroid degradation
